Metabolism of xenobiotics by cytochrome P450 in Staphylococcus saprophyticus
Subsystem of 29385.324 (emmamglass/PATHGENN), a genome-scale metabolic model of Staphylococcus saprophyticus. It holds 20 reactions and 8 genes.
The model file names no subsystems; reactions are grouped by the subsystem or pathway that their identifiers have in BiGG, VMH, KEGG or MetaCyc, so a group may be only a fragment of its pathway.
Gene identifiers with a prefix, such as sca:SCA_2372, appear to be sequence matches in KEGG and can belong to other species.

reaction | equation | compartment | EC | gene rule | PMID
Trichloroethanol:NAD+ oxidoreductase | Chloral hydrate + NADH + H+ <=> Trichloroethanol + H2O + NAD | cytosol | 1.1.1.1 | sca:SCA_2372 or ene:ENT_01630 or barn:D1092_04915 or reh:H16_B1699 or efa:EF0111 or ssp:SSP1623 | -
glutathione-S-transferase | 2,3-Epoxyaflatoxin B1 + GSH <=> Aflatoxin B1exo-8,9-epoxide-GSH | cytosol | 2.5.1.18 | sar:SAR0971 or abs:AZOBR_p1130155 | -
1,1-Dichloroethylene-Epoxide:Glutathione S-(Chloroepoxyethyl)Transferase [2-(S-Glutathionyl)Acetyl-Chloride-Forming] | 2,2-Dichlorooxirane + GSH <=> 2-(S-Glutathionyl)acetyl chloride + Cl- + H+ | cytosol | 2.5.1.18 | sar:SAR0971 or abs:AZOBR_p1130155 | -
Trichloroethene:Glutathione S-(1,2-Dichlorovinyl)Transferase | TCE + GSH <=> DCVG + H+ + Cl- | cytosol | 2.5.1.18 | sar:SAR0971 or abs:AZOBR_p1130155 | -
2-(S-Glutathionyl)Acetyl-Chloride:Glutathione 2-(S-Glutathionyl)Acetyltransferase | GSH + 2-(S-Glutathionyl)acetyl chloride <=> 2-(S-Glutathionyl)acetyl glutathione + H+ + Cl- | cytosol | 2.5.1.18 | sar:SAR0971 or abs:AZOBR_p1130155 | -
Chloroacetyl-Chloride:Glutathione S-Chloroacetyltransferase | Chloroacetyl chloride + GSH <=> S-(2-Chloroacetyl)glutathione + H+ + Cl- | cytosol | 2.5.1.18 | sar:SAR0971 or abs:AZOBR_p1130155 | -
1-Nitro-5-Hydroxy-6-Glutathionyl-5,6-Dihydronaphthalene Glutathione-Lyase (Epoxide-Forming) | 1-Nitronaphthalene-5,6-oxide + GSH <=> 1-Nitro-5-hydroxy-6-glutathionyl-5,6-dihydronaphthalene | cytosol | 2.5.1.18 | sar:SAR0971 or abs:AZOBR_p1130155 | -
1-Nitro-7-Hydroxy-8-Glutathionyl-7,8-Dihydronaphthalene Glutathione-Lyase (Epoxide-Forming) | 1-Nitronaphthalene-7,8-oxide + GSH <=> 1-Nitro-7-hydroxy-8-glutathionyl-7,8-dihydronaphthalene | cytosol | 2.5.1.18 | sar:SAR0971 or abs:AZOBR_p1130155 | -
2,3-Dihydro-2-S-Glutathionyl-3-Hydroxy Bromobenzene Glutathione-Lyase (Epoxide-Forming) | Bromobenzene-2,3-oxide + GSH <=> 2,3-Dihydro-2-S-glutathionyl-3-hydroxy bromobenzene | cytosol | 2.5.1.18 | sar:SAR0971 or abs:AZOBR_p1130155 | -
7,8-dihydro-7-hydroxy-8-S-glutathionyl-benzo[a]pyrene hydrolase | Benzo[a]pyrene-cis-7,8-dihydrodiol + GSH <=> 7,8-Dihydro-7-hydroxy-8-S-glutathionyl-benzo[a]pyrene + H2O | cytosol | 2.5.1.18 | sar:SAR0971 or abs:AZOBR_p1130155 | -
(1S)-Hydroxy-(2S)-Glutathionyl-1,2-Dihydronaphthalene Glutathione-Lyase (Epoxide-Forming) | (1S,2R)-Naphthalene epoxide + GSH <=> (1S)-Hydroxy-(2S)-glutathionyl-1,2-dihydronaphthalene | cytosol | 2.5.1.18 | sar:SAR0971 or abs:AZOBR_p1130155 | -
S-(2,2-Dichloro-1-Hydroxy)Ethyl-Glutathione 2,2-Dichloroacetaldehyde-Lyase (Glutathione-Forming) | 2,2-Dichloroacetaldehyde + GSH <=> S-(2,2-Dichloro-1-hydroxy)ethyl glutathione | cytosol | 2.5.1.18 | sar:SAR0971 or abs:AZOBR_p1130155 | -
4,5-Dihydro-4-Hydroxy-5-S-Glutathionyl-Benzo[A]Pyrene Glutathione-Lyase (Epoxide-Forming) | Benzo[a]pyrene-4,5-oxide + GSH <=> 4,5-Dihydro-4-hydroxy-5-S-glutathionyl-benzo[a]pyrene | cytosol | 2.5.1.18 | sar:SAR0971 or abs:AZOBR_p1130155 | -
2-Bromoacetaldehyde:Glutathione S-(Formylmethyl)Transferase | 2-Bromoacetaldehyde + GSH <=> HBr + S-(Formylmethyl)glutathione + H+ | cytosol | 2.5.1.18 | sar:SAR0971 or abs:AZOBR_p1130155 | -
1,2-Dibromoethane:Glutathione Ethylenetransferase | 1,2-Dibromoethane + GSH <=> Glutathione episulfonium ion + H+ + 2 HBr | cytosol | 2.5.1.18 | sar:SAR0971 or abs:AZOBR_p1130155 | -
(1R)-Glutathionyl-(2R)-Hydroxy-1,2-Dihydronaphthalene Glutathione-Lyase (Epoxide-Forming) | GSH + (1S,2R)-Naphthalene epoxide <=> (1R)-Glutathionyl-(2R)-hydroxy-1,2-dihydronaphthalene | cytosol | 2.5.1.18 | sar:SAR0971 or abs:AZOBR_p1130155 | -
3,4-Dihydro-3-Hydroxy-4-S-Glutathionyl Bromobenzene Glutathione-Lyase (Epoxide-Forming) | Bromobenzene-3,4-oxide + GSH <=> 3,4-Dihydro-3-hydroxy-4-S-glutathionyl bromobenzene | cytosol | 2.5.1.18 | sar:SAR0971 or abs:AZOBR_p1130155 | -
1-Nitro-5-Glutathionyl-6-Hydroxy-5,6-Dihydronaphthalene Glutathione-Lyase (Epoxide-Forming) | GSH + 1-Nitronaphthalene-5,6-oxide <=> 1-Nitro-5-glutathionyl-6-hydroxy-5,6-dihydronaphthalene | cytosol | 2.5.1.18 | sar:SAR0971 or abs:AZOBR_p1130155 | -
(1R)-Hydroxy-(2R)-Glutathionyl-1,2-Dihydronaphthalene Glutathione-Lyase (Epoxide-Forming) | (1R,2S)-Naphthalene epoxide + GSH <=> (1R)-Hydroxy-(2R)-glutathionyl-1,2-dihydronaphthalene | cytosol | 2.5.1.18 | sar:SAR0971 or abs:AZOBR_p1130155 | -
1-Nitro-7-Glutathionyl-8-Hydroxy-7,8-Dihydronaphthalene Glutathione-Lyase (Epoxide-Forming) | GSH + 1-Nitronaphthalene-7,8-oxide <=> 1-Nitro-7-glutathionyl-8-hydroxy-7,8-dihydronaphthalene | cytosol | 2.5.1.18 | sar:SAR0971 or abs:AZOBR_p1130155 | -

Genes: sca:SCA_2372, ene:ENT_01630, barn:D1092_04915, reh:H16_B1699, efa:EF0111, ssp:SSP1623, sar:SAR0971, abs:AZOBR_p1130155